Model Exported from COBRA Toolbox (emilpaulitz/PCM): fatty acid synthesis
Organism: an organism or community that the file does not name
63 reactions and 21 genes.

1. A-CoA carboxylase, EC 6.4.1.2
   Adenosine 5-triphosphate + [FA0705] CoA 2:0 [Acetyl coenzyme A] + Bicarbonate + 0.658896 prot_G00577 + 0.449557 prot_G01286 + 0.2256 prot_G01552 + 0.513437 prot_P56765 → Adenosine 5-diphosphate + Orthophosphate + H+, proton + [FA0705] CoA 3:1;O2 [Malonyl-Coenzyme A]  (chloroplast)
   Genes: AtCg00500 and ATN13_2G37030 and ATN13_5G23290 and ATN13_5G35930

2. enoyl-(acyl carrier protein) reductase, EC 1.3.1.9
   [FA0706] 4:1(2E)-acp [But-2-enoyl-(acyl-carrier-protein)] + NADH + H+, proton + 0.104131 prot_G00632 → [FA0706] 4:0-acp [Butyryl-(acyl-carrier-protein)] + NAD+  (chloroplast)
   Genes: ATN13_2G13930

3. ketoacyl-(ACP) synthase I, EC 2.3.1.41
   [FA0706] 4:0-acp [Butyryl-(acyl-carrier-protein)] + H+, proton + Malonyl-acyl-carrier-protein + 0.021103 prot_G01528 → holo-[acyl-carrier-protein] + CO2, carbon dioxide + [FA0706] 6:1;O-acp [3-Oxohexanoyl-(acyl-carrier-protein)]  (chloroplast)
   Genes: ATN13_5G45750

4. malonyl-CoA:[acyl-carrier-protein] S-malonyltransferase, EC 2.3.1.39, 2.3.1.85, 2.3.1.86, 2.3.1.-
   [FA0705] CoA 3:1;O2 [Malonyl-Coenzyme A] + holo-[acyl-carrier-protein] + 0.00561551 prot_G00596 → Malonyl-acyl-carrier-protein + CoA  (chloroplast)
   Genes: ATN13_2G29320

5. ketoacyl-(ACP) synthase III, EC 2.3.1.180
   [FA0705] CoA 2:0 [Acetyl coenzyme A] + H+, proton + Malonyl-acyl-carrier-protein + 0.352272 prot_G00320 → [FA0706] 4:0-acp [Acetoacetyl-(acyl-carrier-protein)] + CO2, carbon dioxide + CoA  (chloroplast)
   Genes: ATN13_1G55760

6. 3-oxoacyl-(acyl-carrier-protein) reductase, EC 1.1.1.100
   [FA0706] 4:0-acp [Acetoacetyl-(acyl-carrier-protein)] + NADPH + H+, proton + 0.0223866 prot_G00126 → NADP+ + [FA0706] 4:0;3OH-acp [(3R)-3-Hydroxybutanoyl-(acyl-carrier-protein)]  (chloroplast)
   Genes: ATN13_1G32680

7. 3-hydroxyacyl-(acyl-carrier-protein) dehydratase, EC 4.2.1.59
   [FA0706] 4:0;3OH-acp [(3R)-3-Hydroxybutanoyl-(acyl-carrier-protein)] + 0.922723 prot_G00440 → [FA0706] 4:1(2E)-acp [But-2-enoyl-(acyl-carrier-protein)] + H2O, water  (chloroplast)
   Genes: ATN13_2G22010

8. acyl-ACP Thioesterase, EC 3.1.2.14
   H2O, water + [FA0706] 16:0-acp [Hexadecanoyl-[acyl-carrier-protein]] + 1.74689 prot_G00305 → H+, proton + holo-[acyl-carrier-protein] + [FA0101] FA 16:0  (chloroplast)
   Genes: ATN13_1G17430

9. enoyl-(acyl carrier protein) reductase, EC 1.3.1.9
   NADH + H+, proton + [FA0706] 6:1(2E)-acp [trans-Hex-2-enoyl-(acyl-carrier-protein)] + 0.104131 prot_G00632 → [FA0706] 6:0-acp [Hexanoyl-(acyl-carrier-protein)] + NAD+  (chloroplast)
   Genes: ATN13_2G13930

10. ketoacyl-(ACP) synthase I, EC 2.3.1.41
   H+, proton + Malonyl-acyl-carrier-protein + [FA0706] 6:0-acp [Hexanoyl-(acyl-carrier-protein)] + 0.021103 prot_G01528 → holo-[acyl-carrier-protein] + CO2, carbon dioxide + [FA0706] 8:1;O-acp [3-Oxooctanoyl-(acyl-carrier-protein)]  (chloroplast)
   Genes: ATN13_5G45750

11. dodecanoyl-[acyl-carrier-protein] hydrolase (reversible), EC 3.1.2.21
   H+, proton + holo-[acyl-carrier-protein] + Dodecanoic acid + 146.683 prot_Q42561 → H2O, water + [FA0706] 12:0-acp [Lauroyl-(acyl-carrier-protein)]  (chloroplast)
   Genes: At3g25110

12. acyl-ACP Thioesterase, EC 3.1.2.14
   H2O, water + [FA0706] 18:0-acp [Stearoyl-(acyl-carrier-protein)] + 1.74689 prot_G00305 → H+, proton + holo-[acyl-carrier-protein] + [FA0101] FA 18:0  (chloroplast)
   Genes: ATN13_1G17430

13. enoyl-(acyl carrier protein) reductase, EC 1.3.1.9
   NADH + H+, proton + [FA0706] 8:1(2E)-acp [trans-Oct-2-enoyl-(acyl-carrier-protein)] + 0.104131 prot_G00632 → [FA0706] 8:0-acp [Octanoyl-(acyl-carrier-protein)] + NAD+  (chloroplast)
   Genes: ATN13_2G13930

14. ketoacyl-(ACP) synthase I, EC 2.3.1.41
   H+, proton + Malonyl-acyl-carrier-protein + [FA0706] 8:0-acp [Octanoyl-(acyl-carrier-protein)] + 0.021103 prot_G01528 → holo-[acyl-carrier-protein] + CO2, carbon dioxide + [FA0706] 10:1;O-acp [3-Oxodecanoyl-(acyl-carrier-protein)]  (chloroplast)
   Genes: ATN13_5G45750

15. dodecanoyl-[acyl-carrier-protein] hydrolase (reversible), EC 3.1.2.21
   H+, proton + holo-[acyl-carrier-protein] + Dodecanoic acid + 3.57146 prot_Q9SV64 → H2O, water + [FA0706] 12:0-acp [Lauroyl-(acyl-carrier-protein)]  (chloroplast)
   Genes: At4g13050

16. acyl-ACP Thioesterase, EC 3.1.2.14
   H2O, water + [FA0706] 18:1(9Z)-acp [Oleoyl-(acyl-carrier-protein)] + 1.74689 prot_G00305 → H+, proton + holo-[acyl-carrier-protein] + [FA0101] FA 18:1(9Z)  (chloroplast)
   Genes: ATN13_1G17430

17. enoyl-(acyl carrier protein) reductase, EC 1.3.1.9
   NADH + H+, proton + [FA0706] 10:1(2E)-acp [10:1(2E)-acp [trans-Dec-2-enoyl-(acyl-carrier-protein)]] + 0.104131 prot_G00632 → [FA0706] 10:0-acp [Decanoyl-(acyl-carrier-protein)] + NAD+  (chloroplast)
   Genes: ATN13_2G13930

18. ketoacyl-(ACP) synthase I, EC 2.3.1.41
   H+, proton + Malonyl-acyl-carrier-protein + [FA0706] 10:0-acp [Decanoyl-(acyl-carrier-protein)] + 0.021103 prot_G01528 → holo-[acyl-carrier-protein] + CO2, carbon dioxide + [FA0706] 12:1;O-acp [3-Oxododecanoyl-(acyl-carrier-protein)]  (chloroplast)
   Genes: ATN13_5G45750

19. octanoyl-[acyl-carrier protein] hydrolase (reversible), EC 3.1.2.21
   holo-[acyl-carrier-protein] + Octanoic acid + 0.447201 prot_standard → H2O, water + [FA0706] 8:0-acp [Octanoyl-(acyl-carrier-protein)]  (chloroplast)

20. dodecanoyl-[acyl-carrier-protein] hydrolase, EC 3.1.2.21
   H2O, water + [FA0706] 12:0-acp [Lauroyl-(acyl-carrier-protein)] + 0.00288514 prot_Q42561 → H+, proton + holo-[acyl-carrier-protein] + Dodecanoic acid  (chloroplast)
   Genes: At3g25110

21. enoyl-(acyl carrier protein) reductase, EC 1.3.1.9
   NADH + H+, proton + [FA0706] 12:1(2E)-acp [trans-Dodec-2-enoyl-(acyl-carrier-protein)] + 0.104131 prot_G00632 → [FA0706] 12:0-acp [Lauroyl-(acyl-carrier-protein)] + NAD+  (chloroplast)
   Genes: ATN13_2G13930

22. ketoacyl-(ACP) synthase I, EC 2.3.1.41
   H+, proton + Malonyl-acyl-carrier-protein + [FA0706] 12:0-acp [Lauroyl-(acyl-carrier-protein)] + 0.021103 prot_G01528 → holo-[acyl-carrier-protein] + CO2, carbon dioxide + [FA0706] 14:1;O-acp [3-Oxotetradecanoyl-(acyl-carrier-protein)]  (chloroplast)
   Genes: ATN13_5G45750

23. decanoyl-[acyl-carrier protein] hydrolase (reversible), EC 3.1.2.21
   H+, proton + holo-[acyl-carrier-protein] + Decanoic acid + 0.447201 prot_standard → H2O, water + [FA0706] 10:0-acp [Decanoyl-(acyl-carrier-protein)]  (chloroplast)

24. dodecanoyl-[acyl-carrier-protein] hydrolase, EC 3.1.2.21
   H2O, water + [FA0706] 12:0-acp [Lauroyl-(acyl-carrier-protein)] + 0.00298494 prot_Q9SV64 → H+, proton + holo-[acyl-carrier-protein] + Dodecanoic acid  (chloroplast)
   Genes: At4g13050

25. enoyl-(acyl carrier protein) reductase, EC 1.3.1.9
   NADH + H+, proton + [FA0706] 14:1(2E)-acp [trans-Tetradec-2-enoyl-(acyl-carrier-protein)] + 0.104131 prot_G00632 → [FA0706] 14:0-acp [Tetradecanoyl-(acyl-carrier-protein)] + NAD+  (chloroplast)
   Genes: ATN13_2G13930

26. ketoacyl-(ACP) synthase I, EC 2.3.1.41
   H+, proton + Malonyl-acyl-carrier-protein + [FA0706] 14:0-acp [Tetradecanoyl-(acyl-carrier-protein)] + 0.021103 prot_G01528 → holo-[acyl-carrier-protein] + CO2, carbon dioxide + [FA0706] 16:1;O-acp [3-Oxohexadecanoyl-(acyl-carrier-protein)]  (chloroplast)
   Genes: ATN13_5G45750

27. 3-oxoacyl-(acyl-carrier-protein) reductase, EC 1.1.1.100
   NADPH + H+, proton + [FA0706] 16:1;O-acp [3-Oxohexadecanoyl-(acyl-carrier-protein)] + 0.0223866 prot_G00126 → NADP+ + [FA0706] 16:0;O-acp [(3R)-3-Hydroxypalmitoyl-(acyl-carrier-protein)]  (chloroplast)
   Genes: ATN13_1G32680

28. 3-hydroxyacyl-(acyl-carrier-protein) dehydratase, EC 4.2.1.59
   [FA0706] 16:0;O-acp [(3R)-3-Hydroxypalmitoyl-(acyl-carrier-protein)] + 0.922723 prot_G00440 → H2O, water + [FA0706] 16:1(2E)-acp [trans-Hexadec-2-enoyl-(acyl-carrier-protein)]  (chloroplast)
   Genes: ATN13_2G22010

29. octanoyl-[acyl-carrier protein] hydrolase, EC 3.1.2.21
   H2O, water + [FA0706] 8:0-acp [Octanoyl-(acyl-carrier-protein)] + 0.447201 prot_standard → holo-[acyl-carrier-protein] + Octanoic acid  (chloroplast)

30. decanoyl-[acyl-carrier protein] hydrolase, EC 3.1.2.21
   H2O, water + [FA0706] 10:0-acp [Decanoyl-(acyl-carrier-protein)] + 0.447201 prot_standard → H+, proton + holo-[acyl-carrier-protein] + Decanoic acid  (chloroplast)

31. enoyl-(acyl carrier protein) reductase, EC 1.3.1.9
   NADH + H+, proton + [FA0706] 16:1(2E)-acp [trans-Hexadec-2-enoyl-(acyl-carrier-protein)] + 0.104131 prot_G00632 → [FA0706] 16:0-acp [Hexadecanoyl-[acyl-carrier-protein]] + NAD+  (chloroplast)
   Genes: ATN13_2G13930

32. ketoacyl-(ACP) synthase II, EC 2.3.1.179
   H+, proton + Malonyl-acyl-carrier-protein + [FA0706] 16:0-acp [Hexadecanoyl-[acyl-carrier-protein]] + 0.447201 prot_standard → holo-[acyl-carrier-protein] + CO2, carbon dioxide + [FA0706] 18:1;O-acp [3-Oxostearoyl-(acyl-carrier-protein)]  (chloroplast)

33. 3-oxoacyl-(acyl-carrier-protein) reductase, EC 1.1.1.100
   NADPH + H+, proton + [FA0706] 18:1;O-acp [3-Oxostearoyl-(acyl-carrier-protein)] + 0.0223866 prot_G00126 → NADP+ + [FA0706] 18:0;O-acp [(R)-3-Hydroxyoctadecanoyl-(acyl-carrier-protein)]  (chloroplast)
   Genes: ATN13_1G32680

34. 3-hydroxyacyl-(acyl-carrier-protein) dehydratase, EC 4.2.1.59
   [FA0706] 18:0;O-acp [(R)-3-Hydroxyoctadecanoyl-(acyl-carrier-protein)] + 0.922723 prot_G00440 → H2O, water + [FA0706] 18:1(2E)-acp [trans-Octadec-2-enoyl-(acyl-carrier-protein)]  (chloroplast)
   Genes: ATN13_2G22010

35. tetradecanoyl-[acyl-carrier protein] hydrolase, EC 3.1.2.14
   H2O, water + [FA0706] 14:0-acp [Tetradecanoyl-(acyl-carrier-protein)] + 1.8649 prot_Q42561 → holo-[acyl-carrier-protein] + Tetradecanoic acid  (chloroplast)
   Genes: At3g25110
   Note: Imported from aragem model, gpr from Uniprot

36. tetradecanoyl-[acyl-carrier protein] hydrolase, EC 3.1.2.14
   H2O, water + [FA0706] 14:0-acp [Tetradecanoyl-(acyl-carrier-protein)] + 1.92941 prot_Q9SV64 → holo-[acyl-carrier-protein] + Tetradecanoic acid  (chloroplast)
   Genes: At4g13050
   Note: Imported from aragem model, gpr from Uniprot

37. enoyl-(acyl carrier protein) reductase, EC 1.3.1.9
   NADH + H+, proton + [FA0706] 18:1(2E)-acp [trans-Octadec-2-enoyl-(acyl-carrier-protein)] + 0.104131 prot_G00632 → [FA0706] 18:0-acp [Stearoyl-(acyl-carrier-protein)] + NAD+  (chloroplast)
   Genes: ATN13_2G13930

38. stearoyl-(acyl-carrier-protein) 9-desaturase, EC 1.14.19.2
   O2, oxygen + 2 H+, proton + 2 Reduced ferredoxin + [FA0706] 18:0-acp [Stearoyl-(acyl-carrier-protein)] + 12.5921 prot_G00287 → 2 H2O, water + 2 Oxidized ferredoxin + [FA0706] 18:1(9Z)-acp [Oleoyl-(acyl-carrier-protein)]  (chloroplast)
   Genes: ATN13_1G42430

39. stearoyl-(acyl-carrier-protein) 9-desaturase, EC 1.14.19.2
   O2, oxygen + 2 H+, proton + 2 Reduced ferredoxin + [FA0706] 18:0-acp [Stearoyl-(acyl-carrier-protein)] + 13.0661 prot_G00599 → 2 H2O, water + 2 Oxidized ferredoxin + [FA0706] 18:1(9Z)-acp [Oleoyl-(acyl-carrier-protein)]  (chloroplast)
   Genes: ATN13_2G42800

40. stearoyl-(acyl-carrier-protein) 9-desaturase, EC 1.14.19.2
   O2, oxygen + 2 H+, proton + 2 Reduced ferredoxin + [FA0706] 18:0-acp [Stearoyl-(acyl-carrier-protein)] + 13.5112 prot_G00674 → 2 H2O, water + 2 Oxidized ferredoxin + [FA0706] 18:1(9Z)-acp [Oleoyl-(acyl-carrier-protein)]  (chloroplast)
   Genes: ATN13_3G11670

41. stearoyl-(acyl-carrier-protein) 9-desaturase, EC 1.14.19.2
   O2, oxygen + 2 H+, proton + 2 Reduced ferredoxin + [FA0706] 18:0-acp [Stearoyl-(acyl-carrier-protein)] + 12.9672 prot_G00841 → 2 H2O, water + 2 Oxidized ferredoxin + [FA0706] 18:1(9Z)-acp [Oleoyl-(acyl-carrier-protein)]  (chloroplast)
   Genes: ATN13_3G11690

42. stearoyl-(acyl-carrier-protein) 9-desaturase, EC 1.14.19.2
   O2, oxygen + 2 H+, proton + 2 Reduced ferredoxin + [FA0706] 18:0-acp [Stearoyl-(acyl-carrier-protein)] + 13.1212 prot_G01436 → 2 H2O, water + 2 Oxidized ferredoxin + [FA0706] 18:1(9Z)-acp [Oleoyl-(acyl-carrier-protein)]  (chloroplast)
   Genes: ATN13_5G24000

43. stearoyl-(acyl-carrier-protein) 9-desaturase, EC 1.14.19.2
   O2, oxygen + 2 H+, proton + 2 Reduced ferredoxin + [FA0706] 18:0-acp [Stearoyl-(acyl-carrier-protein)] + 12.9461 prot_G01346 → 2 H2O, water + 2 Oxidized ferredoxin + [FA0706] 18:1(9Z)-acp [Oleoyl-(acyl-carrier-protein)]  (chloroplast)
   Genes: ATN13_5G24010

44. 3-hydroxyacyl-(acyl-carrier-protein) dehydratase, EC 4.2.1.59
   [FA0706] 18:0;O-acp [(R)-3-Hydroxyoctadecanoyl-(acyl-carrier-protein)] + 0.918761 prot_G01501 → H2O, water + [FA0706] 18:1(2E)-acp [trans-Octadec-2-enoyl-(acyl-carrier-protein)]  (chloroplast)
   Genes: ATN13_5G18470

45. 3-oxoacyl-(acyl-carrier-protein) reductase, EC 1.1.1.100
   NADPH + H+, proton + [FA0706] 6:1;O-acp [3-Oxohexanoyl-(acyl-carrier-protein)] + 0.0223866 prot_G00126 → NADP+ + [FA0706] 6:0;O-acp [(R)-3-Hydroxyhexanoyl-(acyl-carrier-protein)]  (chloroplast)
   Genes: ATN13_1G32680

46. 3-hydroxyacyl-(acyl-carrier-protein) dehydratase, EC 4.2.1.59
   [FA0706] 6:0;O-acp [(R)-3-Hydroxyhexanoyl-(acyl-carrier-protein)] + 0.922723 prot_G00440 → H2O, water + [FA0706] 6:1(2E)-acp [trans-Hex-2-enoyl-(acyl-carrier-protein)]  (chloroplast)
   Genes: ATN13_2G22010

47. 3-hydroxyacyl-(acyl-carrier-protein) dehydratase, EC 4.2.1.59
   [FA0706] 6:0;O-acp [(R)-3-Hydroxyhexanoyl-(acyl-carrier-protein)] + 0.918761 prot_G01501 → H2O, water + [FA0706] 6:1(2E)-acp [trans-Hex-2-enoyl-(acyl-carrier-protein)]  (chloroplast)
   Genes: ATN13_5G18470

48. 3-oxoacyl-(acyl-carrier-protein) reductase, EC 1.1.1.100
   NADPH + H+, proton + [FA0706] 8:1;O-acp [3-Oxooctanoyl-(acyl-carrier-protein)] + 0.0223866 prot_G00126 → NADP+ + [FA0706] 8:1;O-acp [(3R)-3-Hydroxyoctanoyl-(acyl-carrier-protein)]  (chloroplast)
   Genes: ATN13_1G32680

49. 3-hydroxyacyl-(acyl-carrier-protein) dehydratase, EC 4.2.1.59
   [FA0706] 8:1;O-acp [(3R)-3-Hydroxyoctanoyl-(acyl-carrier-protein)] + 0.922723 prot_G00440 → H2O, water + [FA0706] 8:1(2E)-acp [trans-Oct-2-enoyl-(acyl-carrier-protein)]  (chloroplast)
   Genes: ATN13_2G22010

50. 3-hydroxyacyl-(acyl-carrier-protein) dehydratase, EC 4.2.1.59
   [FA0706] 8:1;O-acp [(3R)-3-Hydroxyoctanoyl-(acyl-carrier-protein)] + 0.918761 prot_G01501 → H2O, water + [FA0706] 8:1(2E)-acp [trans-Oct-2-enoyl-(acyl-carrier-protein)]  (chloroplast)
   Genes: ATN13_5G18470

51. 3-oxoacyl-(acyl-carrier-protein) reductase, EC 1.1.1.100
   NADPH + H+, proton + [FA0706] 10:1;O-acp [3-Oxodecanoyl-(acyl-carrier-protein)] + 0.0223866 prot_G00126 → NADP+ + [FA0706] 10:0;O-acp [(R)-3-Hydroxydecanoyl-(acyl-carrier-protein)]  (chloroplast)
   Genes: ATN13_1G32680

52. 3-hydroxyacyl-(acyl-carrier-protein) dehydratase, EC 4.2.1.59
   [FA0706] 10:0;O-acp [(R)-3-Hydroxydecanoyl-(acyl-carrier-protein)] + 0.922723 prot_G00440 → H2O, water + [FA0706] 10:1(2E)-acp [10:1(2E)-acp [trans-Dec-2-enoyl-(acyl-carrier-protein)]]  (chloroplast)
   Genes: ATN13_2G22010

53. 3-hydroxyacyl-(acyl-carrier-protein) dehydratase, EC 4.2.1.59
   [FA0706] 10:0;O-acp [(R)-3-Hydroxydecanoyl-(acyl-carrier-protein)] + 0.918761 prot_G01501 → H2O, water + [FA0706] 10:1(2E)-acp [10:1(2E)-acp [trans-Dec-2-enoyl-(acyl-carrier-protein)]]  (chloroplast)
   Genes: ATN13_5G18470

54. 3-oxoacyl-(acyl-carrier-protein) reductase, EC 1.1.1.100
   NADPH + H+, proton + [FA0706] 12:1;O-acp [3-Oxododecanoyl-(acyl-carrier-protein)] + 0.0223866 prot_G00126 → NADP+ + [FA0706] 12:0;O-acp [(R)-3-Hydroxydodecanoyl-(acyl-carrier-protein)]  (chloroplast)
   Genes: ATN13_1G32680

55. 3-hydroxyacyl-(acyl-carrier-protein) dehydratase, EC 4.2.1.59
   [FA0706] 12:0;O-acp [(R)-3-Hydroxydodecanoyl-(acyl-carrier-protein)] + 0.922723 prot_G00440 → H2O, water + [FA0706] 12:1(2E)-acp [trans-Dodec-2-enoyl-(acyl-carrier-protein)]  (chloroplast)
   Genes: ATN13_2G22010

56. 3-hydroxyacyl-(acyl-carrier-protein) dehydratase, EC 4.2.1.59
   [FA0706] 12:0;O-acp [(R)-3-Hydroxydodecanoyl-(acyl-carrier-protein)] + 0.918761 prot_G01501 → H2O, water + [FA0706] 12:1(2E)-acp [trans-Dodec-2-enoyl-(acyl-carrier-protein)]  (chloroplast)
   Genes: ATN13_5G18470

57. 3-oxoacyl-(acyl-carrier-protein) reductase, EC 1.1.1.100
   NADPH + H+, proton + [FA0706] 14:1;O-acp [3-Oxotetradecanoyl-(acyl-carrier-protein)] + 0.0223866 prot_G00126 → NADP+ + [FA0706] 14:0;O-acp [(3R)-3-Hydroxytetradecanoyl-(acyl-carrier-protein)]  (chloroplast)
   Genes: ATN13_1G32680

58. 3-hydroxyacyl-(acyl-carrier-protein) dehydratase, EC 4.2.1.59
   [FA0706] 14:0;O-acp [(3R)-3-Hydroxytetradecanoyl-(acyl-carrier-protein)] + 0.922723 prot_G00440 → H2O, water + [FA0706] 14:1(2E)-acp [trans-Tetradec-2-enoyl-(acyl-carrier-protein)]  (chloroplast)
   Genes: ATN13_2G22010

59. 3-hydroxyacyl-(acyl-carrier-protein) dehydratase, EC 4.2.1.59
   [FA0706] 14:0;O-acp [(3R)-3-Hydroxytetradecanoyl-(acyl-carrier-protein)] + 0.918761 prot_G01501 → H2O, water + [FA0706] 14:1(2E)-acp [trans-Tetradec-2-enoyl-(acyl-carrier-protein)]  (chloroplast)
   Genes: ATN13_5G18470

60. 3-hydroxyacyl-(acyl-carrier-protein) dehydratase, EC 4.2.1.59
   [FA0706] 16:0;O-acp [(3R)-3-Hydroxypalmitoyl-(acyl-carrier-protein)] + 0.918761 prot_G01501 → H2O, water + [FA0706] 16:1(2E)-acp [trans-Hexadec-2-enoyl-(acyl-carrier-protein)]  (chloroplast)
   Genes: ATN13_5G18470

61. 3-hydroxyacyl-(acyl-carrier-protein) dehydratase, EC 4.2.1.59
   [FA0706] 4:0;3OH-acp [(3R)-3-Hydroxybutanoyl-(acyl-carrier-protein)] + 0.918761 prot_G01501 → [FA0706] 4:1(2E)-acp [But-2-enoyl-(acyl-carrier-protein)] + H2O, water  (chloroplast)
   Genes: ATN13_5G18470

62. malonyl-CoA:[acyl-carrier-protein] S-malonyltransferase (reversible), EC 2.3.1.39, 2.3.1.85, 2.3.1.86, 2.3.1.-
   Malonyl-acyl-carrier-protein + CoA + 0.00561551 prot_G00596 → [FA0705] CoA 3:1;O2 [Malonyl-Coenzyme A] + holo-[acyl-carrier-protein]  (chloroplast)
   Genes: ATN13_2G29320

63. A-CoA carboxylase, EC 6.4.1.2
   Adenosine 5-triphosphate + [FA0705] CoA 2:0 [Acetyl coenzyme A] + Bicarbonate + 0.658896 prot_G00577 + 0.449557 prot_G01286 + 0.241417 prot_G01396 + 0.513437 prot_P56765 → Adenosine 5-diphosphate + Orthophosphate + H+, proton + [FA0705] CoA 3:1;O2 [Malonyl-Coenzyme A]  (chloroplast)
   Genes: AtCg00500 and ATN13_2G37030 and ATN13_5G24150 and ATN13_5G35930